Cardiolipin Biosynthesis CL(17:0cycw7/10:0(3-OH)/17:0cycw7/10:0(3-OH)) (SMP0672915)

Organism: Escherichia coli K-12
Category: Metabolite Pathway / Metabolic
Propagated by homology from SMP0641504

Description:
Phospholipids are membrane components in E. coli. The major phospholipids of E. coli are phosphatidylethanolamine, phosphatidylglycerol, and cardiolipin. All phospholipids contain sn-glycerol-3-phosphate esterified with fatty acids at the sn-1 and sn-2 positions. The reaction starts from a glycerone phosphate (dihydroxyacetone phosphate) produced in glycolysis. The glycerone phosphate is transformed into an sn-glycerol 3-phosphate (glycerol 3 phosphate) by NADPH-driven glycerol-3-phosphate dehydrogenase. sn-Glycerol 3-phosphate is transformed to a 1-acyl-sn-glycerol 3-phosphate (lysophosphatidic acid). This can be achieved by an sn-glycerol-3-phosphate acyltransferase that interacts either with a long-chain acyl-CoA or with an acyl-[acp]. The 1-acyl-sn-glycerol 3-phosphate is transformed into a 1,2-diacyl-sn-glycerol 3-phosphate (phosphatidic acid) through a 1-acylglycerol-3-phosphate O-acyltransferase. This compound is then converted into a CPD-diacylglycerol through a CTP phosphatidate cytididyltransferase. CPD-diacylglycerol can be transformed either into an L-1-phosphatidylserine or an L-1-phosphatidylglycerol-phosphate through a phosphatidylserine synthase or a phosphatidylglycerophosphate synthase, respectively. The L-1-phosphatidylserine transforms into L-1-phosphatidylethanolamine through a phosphatidylserine decarboxylase. On the other hand, L-1-phosphatidylglycerol-phosphate gets transformed into an L-1-phosphatidyl-glycerol through a phosphatidylglycerophosphatase. These 2 products combine to produce a cardiolipin and an ethanolamine. The L-1 phosphatidyl-glycerol can also interact with cardiolipin synthase resulting in a glycerol and a cardiolipin.

References:
PMID 8041620, PMID 9278503, PMID 16738553, PMID 10074094, PMID 6251087, PMID 6997313, PMID 1557036, PMID 2995358